Biosynthesis of secondary metabolites - Bordetella genomosp. 8 (part 2 of 3)
KEGG pathway bgv01110
Organism: Bordetella genomosp. 8 (Prokaryotes > Bacteria > Betaproteobacteria > Bordetella)
Derived from the reference map by orthology, which does not show that the pathway is active here.

[C5 isoprenoid biosynthesis, non-mevalonate pathway (module M00096, partly present)]
(6) 2-C-Methyl-D-erythritol 2,4-cyclodiphosphate <=> 1-Hydroxy-2-methyl-2-butenyl 4-diphosphate. 2-C-Methyl-D-erythritol 2,4-cyclodiphosphate + 2 Reduced ferredoxin <=> 1-Hydroxy-2-methyl-2-butenyl 4-diphosphate + H2O + 2 Oxidized ferredoxin (R08689, EC 1.17.7.1). Catalysed by (E)-4-hydroxy-3-methylbut-2-enyl-diphosphate synthase: CAL12_09220. Alternatively: 1-Hydroxy-2-methyl-2-butenyl 4-diphosphate + H2O + Oxidized flavodoxin <=> 2-C-Methyl-D-erythritol 2,4-cyclodiphosphate + Reduced flavodoxin (R10859, EC 1.17.7.3). Catalysed by (E)-4-hydroxy-3-methylbut-2-enyl-diphosphate synthase: CAL12_09220.
(7) 1-Hydroxy-2-methyl-2-butenyl 4-diphosphate <=> Isopentenyl diphosphate. 1-Hydroxy-2-methyl-2-butenyl 4-diphosphate + 2 Reduced ferredoxin + 2 H+ <=> Isopentenyl diphosphate + 2 Oxidized ferredoxin + H2O (R05884, EC 1.17.7.4). Catalysed by 4-hydroxy-3-methylbut-2-en-1-yl diphosphate reductase: CAL12_18610.
(8) Isopentenyl diphosphate <=> Dimethylallyl diphosphate. Reaction R01123. No gene is listed for this step.

[Lysine biosynthesis, DAP aminotransferase pathway, aspartate => lysine (module M00527, partly present)]
(1) L-Aspartate <=> 4-Phospho-L-aspartate. Reaction R00480 (CAL12_07630), as in step 1 of module M00018.
(2) 4-Phospho-L-aspartate <=> L-Aspartate 4-semialdehyde. Reaction R02291 (CAL12_09680), as in step 2 of module M00018.
(3) L-Aspartate 4-semialdehyde <=> (2S,4S)-4-Hydroxy-2,3,4,5-tetrahydrodipicolinate. L-Aspartate 4-semialdehyde + Pyruvate <=> (2S,4S)-4-Hydroxy-2,3,4,5-tetrahydrodipicolinate + H2O (R10147, EC 4.3.3.7). Catalysed by 4-hydroxy-tetrahydrodipicolinate synthase: CAL12_06170, CAL12_07395, CAL12_10565, CAL12_21660, CAL12_21775, CAL12_23390, CAL12_24125, CAL12_27090.
(4) (2S,4S)-4-Hydroxy-2,3,4,5-tetrahydrodipicolinate <=> 2,3,4,5-Tetrahydrodipicolinate. 2,3,4,5-Tetrahydrodipicolinate + NAD+ + H2O <=> (2S,4S)-4-Hydroxy-2,3,4,5-tetrahydrodipicolinate + NADH + H+ (R04198, EC 1.17.1.8). Catalysed by 4-hydroxy-tetrahydrodipicolinate reductase: CAL12_06195. Alternatively: 2,3,4,5-Tetrahydrodipicolinate + NADP+ + H2O <=> (2S,4S)-4-Hydroxy-2,3,4,5-tetrahydrodipicolinate + NADPH + H+ (R04199, EC 1.17.1.8). Catalysed by 4-hydroxy-tetrahydrodipicolinate reductase: CAL12_06195.
(5) 2,3,4,5-Tetrahydrodipicolinate <=> LL-2,6-Diaminoheptanedioate. Reaction R07613. No gene is listed for this step.
(6) LL-2,6-Diaminoheptanedioate <=> meso-2,6-Diaminoheptanedioate (R02735, EC 5.1.1.7). Catalysed by diaminopimelate epimerase: CAL12_26695.
(7) meso-2,6-Diaminoheptanedioate <=> L-Lysine. meso-2,6-Diaminoheptanedioate <=> L-Lysine + CO2 (R00451, EC 4.1.1.20). Catalysed by diaminopimelate decarboxylase: CAL12_27445.

[Glyoxylate cycle (module M00012, partly present)]
(1) Acetyl-CoA + Oxaloacetate <=> Citrate. Citrate + CoA <=> Acetyl-CoA + H2O + Oxaloacetate (R00351, EC 2.3.3.1, 2.3.3.5). Catalysed by citrate synthase: CAL12_04520, CAL12_13275, CAL12_13935, CAL12_19240, CAL12_21750, CAL12_24165, CAL12_24605; 2-methylcitrate synthase: CAL12_19290.
(2) Citrate <=> cis-Aconitate. Citrate <=> cis-Aconitate + H2O (R01325, EC 4.2.1.3). Catalysed by aconitate hydratase: CAL12_04540, CAL12_08165; aconitate hydratase 2 / 2-methylisocitrate dehydratase: CAL12_19405; aconitate hydratase A / 2-methylisocitrate dehydratase: CAL12_04540, CAL12_08165, CAL12_22885.
(3) cis-Aconitate <=> Isocitrate. Isocitrate <=> cis-Aconitate + H2O (R01900, EC 4.2.1.3). Catalysed by aconitate hydratase: CAL12_04540, CAL12_08165; aconitate hydratase 2 / 2-methylisocitrate dehydratase: CAL12_19405; aconitate hydratase A / 2-methylisocitrate dehydratase: CAL12_04540, CAL12_08165, CAL12_22885.
(4) Isocitrate <=> Glyoxylate. Reaction R00479. No gene is listed for this step.
(5) Acetyl-CoA + Glyoxylate <=> (S)-Malate. (S)-Malate + CoA <=> Acetyl-CoA + H2O + Glyoxylate (R00472, EC 2.3.3.9). Catalysed by malate synthase: CAL12_09030.
(6) (S)-Malate <=> Oxaloacetate. (S)-Malate + NAD+ <=> Oxaloacetate + NADH + H+ (R00342, EC 1.1.1.37). Catalysed by malate dehydrogenase: CAL12_19285.

[Trehalose biosynthesis, D-glucose-1P => trehalose (module M00565, partly present)]
(1) D-Glucose 1-phosphate <=> ADP-glucose. Reaction R00948. No gene is listed for this step.
(2) ADP-glucose <=> Amylose. ADP-glucose + Amylose <=> ADP + Amylose (R02421, EC 2.4.1.21). Catalysed by starch synthase: CAL12_16135.
(3) Amylose <=> Starch (R02110, EC 2.4.1.18). Catalysed by 1,4-alpha-glucan branching enzyme: CAL12_16150.
(4) Starch <=> Maltodextrin. Starch + n H2O <=> (n+1) Maltodextrin (R11261, EC 3.2.1.68). Catalysed by isoamylase: CAL12_06935, CAL12_16155.
(5) Maltodextrin <=> 1-alpha-D-[(1->4)-alpha-D-Glucosyl](n-1)-alpha-D-glucopyranoside (R01824, EC 5.4.99.15). Catalysed by (1->4)-alpha-D-glucan 1-alpha-D-glucosylmutase: CAL12_16170.
(6) 1-alpha-D-[(1->4)-alpha-D-Glucosyl](n-1)-alpha-D-glucopyranoside <=> alpha,alpha-Trehalose. 1-alpha-D-[(1->4)-alpha-D-Glucosyl](n-1)-alpha-D-glucopyranoside + H2O <=> alpha,alpha-Trehalose + Maltodextrin (R11256, EC 3.2.1.141). Catalysed by maltooligosyltrehalose trehalohydrolase: CAL12_16160.

[Ornithine-ammonia cycle (module M00978, partly present)]
(1) Ammonia <=> L-Glutamine. ATP + L-Glutamate + Ammonia <=> ADP + Orthophosphate + L-Glutamine (R00253, EC 6.3.1.2). Catalysed by glutamine synthetase: CAL12_15310, CAL12_27815.
(2) L-Glutamine <=> Carbamoyl phosphate. 2 ATP + L-Glutamine + HCO3- + H2O <=> 2 ADP + Orthophosphate + L-Glutamate + Carbamoyl phosphate (R00575, EC 6.3.5.5). Catalysed by carbamoyl-phosphate synthase large subunit: carB (CAL12_06505); carbamoyl-phosphate synthase small subunit: CAL12_06500.
(3) Carbamoyl phosphate <=> L-Citrulline. Carbamoyl phosphate + L-Ornithine <=> Orthophosphate + L-Citrulline (R01398, EC 2.1.3.3). Catalysed by ornithine carbamoyltransferase: CAL12_17515.
(4) L-Citrulline <=> N-(L-Arginino)succinate. ATP + L-Citrulline + L-Aspartate <=> AMP + Diphosphate + N-(L-Arginino)succinate (R01954, EC 6.3.4.5). Catalysed by argininosuccinate synthase: CAL12_17525.
(5) N-(L-Arginino)succinate <=> L-Arginine. N-(L-Arginino)succinate <=> Fumarate + L-Arginine (R01086, EC 4.3.2.1). Catalysed by argininosuccinate lyase: CAL12_04160, CAL12_12935, CAL12_15945, CAL12_24375.
(6) L-Arginine <=> CO2 + Ammonia. Reaction R13308. No gene is listed for this step.

[Pantothenate biosynthesis, valine/L-aspartate => pantothenate (module M00119, partly present)]
(1) L-Valine <=> 3-Methyl-2-oxobutanoic acid. Reaction R01214 (CAL12_05700), as in step 5 of module M00019.
(2) 3-Methyl-2-oxobutanoic acid <=> 2-Dehydropantoate. 5,10-Methylenetetrahydrofolate + 3-Methyl-2-oxobutanoic acid + H2O <=> Tetrahydrofolate + 2-Dehydropantoate (R01226, EC 2.1.2.11). Catalysed by 3-methyl-2-oxobutanoate hydroxymethyltransferase: CAL12_27115.
(3) 2-Dehydropantoate <=> (R)-Pantoate. (R)-Pantoate + NADP+ <=> 2-Dehydropantoate + NADPH + H+ (R02472, EC 1.1.1.169). Catalysed by 2-dehydropantoate 2-reductase: CAL12_00415, CAL12_04655, CAL12_05825, CAL12_13045, CAL12_16920, CAL12_23100.
(4) New starting compound: L-Aspartate <=> beta-Alanine. Reaction R00489. No gene is listed for this step.
(5) (R)-Pantoate + beta-Alanine <=> Pantothenate. ATP + (R)-Pantoate + beta-Alanine <=> AMP + Diphosphate + Pantothenate (R02473, EC 6.3.2.1). Catalysed by pantoate--beta-alanine ligase: CAL12_25135.

[C10-C20 isoprenoid biosynthesis, bacteria (module M00364, partly present)]
(1) Dimethylallyl diphosphate + Isopentenyl diphosphate <=> Geranyl diphosphate. Dimethylallyl diphosphate + Isopentenyl diphosphate <=> Diphosphate + Geranyl diphosphate (R01658, EC 2.5.1.1). Catalysed by farnesyl diphosphate synthase: CAL12_18300.
(2) Geranyl diphosphate + Isopentenyl diphosphate <=> trans,trans-Farnesyl diphosphate. Geranyl diphosphate + Isopentenyl diphosphate <=> Diphosphate + trans,trans-Farnesyl diphosphate (R02003, EC 2.5.1.10). Catalysed by farnesyl diphosphate synthase: CAL12_18300.
(3) trans,trans-Farnesyl diphosphate + Isopentenyl diphosphate <=> Geranylgeranyl diphosphate. Reaction R02061. No gene is listed for this step.

[Further reactions]
  3-Oxo-OPC8-CoA <=> OPC6-CoA. OPC6-CoA + Acetyl-CoA <=> CoA + 3-Oxo-OPC8-CoA (R07891, EC 2.3.1.16). Catalysed by acetyl-CoA acyltransferase: CAL12_27035.
  3-Oxo-OPC6-CoA <=> OPC4-CoA. OPC4-CoA + Acetyl-CoA <=> CoA + 3-Oxo-OPC6-CoA (R07895, EC 2.3.1.16). Catalysed by acetyl-CoA acyltransferase: CAL12_27035.
  3-Oxo-OPC4-CoA <=> (+)-7-Isojasmonic acid CoA. (+)-7-Isojasmonic acid CoA + Acetyl-CoA <=> CoA + 3-Oxo-OPC4-CoA (R07899, EC 2.3.1.16). Catalysed by acetyl-CoA acyltransferase: CAL12_27035.
  Geranylgeranyl diphosphate <=> Prephytoene diphosphate. 2 Geranylgeranyl diphosphate <=> Diphosphate + Prephytoene diphosphate (R02065, EC 2.5.1.32). Catalysed by 15-cis-phytoene synthase: CAL12_18185.
  Prephytoene diphosphate <=> 15-cis-Phytoene. Prephytoene diphosphate <=> Diphosphate + 15-cis-Phytoene (R04218, EC 2.5.1.32). Catalysed by 15-cis-phytoene synthase: CAL12_18185.
  Acetyl-CoA <=> Acetoacetyl-CoA. 2 Acetyl-CoA <=> CoA + Acetoacetyl-CoA (R00238, EC 2.3.1.16, 2.3.1.9). Catalysed by acetyl-CoA C-acetyltransferase: CAL12_00535, CAL12_01425, CAL12_04410, CAL12_08805; acetyl-CoA acyltransferase: CAL12_27035.
  (S)-3-Hydroxy-3-methylglutaryl-CoA <=> (R)-Mevalonate. (R)-Mevalonate + CoA + 2 NAD+ <=> (S)-3-Hydroxy-3-methylglutaryl-CoA + 2 NADH + 2 H+ (R02081, EC 1.1.1.88). Catalysed by hydroxymethylglutaryl-CoA reductase: CAL12_03565.
  trans-Anhydromevalonate 5-phosphate <=> Isopentenyl phosphate. trans-Anhydromevalonate 5-phosphate <=> Isopentenyl phosphate + CO2 (R12895, EC 4.1.1.126). Catalysed by flavin prenyltransferase: CAL12_03660, CAL12_25870.
  5-Methylphenazine-1-carboxylate <=> Pyocyanine. 5-Methylphenazine-1-carboxylate + NADH + Oxygen <=> Pyocyanine + NAD+ + CO2 + H2O (R11346, EC 1.14.13.218). Catalysed by 5-methylphenazine-1-carboxylate 1-monooxygenase: CAL12_25200.
  Demethylmenaquinol <=> Menaquinol. Demethylmenaquinol + S-Adenosyl-L-methionine <=> Menaquinol + S-Adenosyl-L-homocysteine (R09736, EC 2.1.1.163). Catalysed by demethylmenaquinone methyltransferase / 2-methoxy-6-polyprenyl-1,4-benzoquinol methylase: CAL12_25595.
  D-Fructose 6-phosphate <=> D-Mannose 6-phosphate. D-Mannose 6-phosphate <=> D-Fructose 6-phosphate (R00772, EC 5.3.1.8). Catalysed by mannose-1-phosphate guanylyltransferase / mannose-6-phosphate isomerase: CAL12_08000.
  D-Mannose 6-phosphate <=> D-Mannose 1-phosphate (R01818, EC 5.4.2.8). Catalysed by phosphomannomutase / phosphoglucomutase: CAL12_02710, CAL12_08025.
  D-Mannose 1-phosphate <=> GDP-mannose. GTP + D-Mannose 1-phosphate <=> Diphosphate + GDP-mannose (R00885, EC 2.7.7.13). Catalysed by mannose-1-phosphate guanylyltransferase / mannose-6-phosphate isomerase: CAL12_08000.
  L-Galactose <=> L-Galactono-1,4-lactone. L-Galactose + NAD+ <=> L-Galactono-1,4-lactone + NADH + H+ (R07675, EC 1.1.1.122). Catalysed by D-threo-aldose 1-dehydrogenase: CAL12_20700.
  Anthranilate <=> Anthraniloyl-CoA. ATP + Anthranilate + CoA <=> AMP + Diphosphate + Anthraniloyl-CoA (R00982, EC 6.2.1.32). Catalysed by 2-aminobenzoate-CoA ligase: CAL12_24990.
  Anthraniloyl-CoA <=> 2-Methylquinolin-4-ol. Anthraniloyl-CoA + 2 Malonyl-CoA <=> 2-Methylquinolin-4-ol + 3 CO2 + 3 CoA (R12049, EC 2.3.1.-). Catalysed by acyl carrier protein: CAL12_08370, CAL12_10190, CAL12_10195.
  Indoleglycerol phosphate <=> Indole. Indoleglycerol phosphate <=> Indole + D-Glyceraldehyde 3-phosphate (R02340, EC 4.2.1.20). Catalysed by tryptophan synthase alpha chain: CAL12_08265; tryptophan synthase beta chain: CAL12_08260.
  L-Methionine <=> S-Adenosyl-L-methionine. Orthophosphate + Diphosphate + S-Adenosyl-L-methionine <=> ATP + L-Methionine + H2O (R00177, EC 2.5.1.6). Catalysed by S-adenosylmethionine synthetase: CAL12_26680.
  L-4-Hydroxyphenylglycine + L-Arginine + L-Serine <=> Nocardicin G. 5 ATP + 3 L-4-Hydroxyphenylglycine + L-Arginine + L-Serine + H2O <=> 5 AMP + 5 Diphosphate + Nocardicin G + L-4-Hydroxyphenylglycyl-L-arginine (R10880). Catalysed by MbtH protein: CAL12_11020.
  L-Tryptophan <=> Tryptamine. L-Tryptophan <=> Tryptamine + CO2 (R00685, EC 4.1.1.105, 4.1.1.28). Catalysed by aromatic-L-amino-acid/L-tryptophan decarboxylase: CAL12_07525.
  L-Serine <=> O-Acetyl-L-serine. L-Serine + Acetyl-CoA <=> O-Acetyl-L-serine + CoA (R00586, EC 2.3.1.30). Catalysed by serine O-acetyltransferase: CAL12_08045.
  N6-Hydroxy-L-lysine <=> N6-Acetyl-N6-hydroxy-L-lysine. Acetyl-CoA + N6-Hydroxy-L-lysine <=> CoA + N6-Acetyl-N6-hydroxy-L-lysine (R03168, EC 2.3.1.102). Catalysed by acetyl CoA:N6-hydroxylysine acetyl transferase: CAL12_11080.
  Prephenate <=> L-Arogenate. Oxaloacetate + L-Arogenate <=> L-Aspartate + Prephenate (R01731, EC 2.6.1.57). Catalysed by aromatic-amino-acid transaminase: CAL12_17190.
  L-Arogenate <=> L-Phenylalanine. L-Arogenate <=> L-Phenylalanine + H2O + CO2 (R00691, EC 4.2.1.51, 4.2.1.91). Catalysed by cyclohexadienyl dehydratase: CAL12_04895; chorismate mutase / prephenate dehydratase: CAL12_18940.
  L-Glutamate + L-Cysteine => gamma-L-Glutamyl-L-cysteine. ATP + L-Glutamate + L-Cysteine <=> ADP + Orthophosphate + gamma-L-Glutamyl-L-cysteine (R00894, EC 6.3.2.2). Catalysed by glutamate---cysteine ligase: CAL12_25375.
  L-Histidine => Hercynine. L-Histidine + 3 S-Adenosyl-L-methionine + H+ <=> Hercynine + 3 S-Adenosyl-L-homocysteine (R01169, EC 2.1.1.44). Catalysed by L-histidine Nalpha-methyltransferase: CAL12_17680.
  trans,trans-Farnesyl diphosphate <=> di-trans,poly-cis-Undecaprenyl diphosphate. trans,trans-Farnesyl diphosphate + 8 Isopentenyl diphosphate <=> di-trans,poly-cis-Undecaprenyl diphosphate + 8 Diphosphate (R06447, EC 2.5.1.31). Catalysed by undecaprenyl diphosphate synthase: CAL12_12135.
  trans,trans-Farnesyl diphosphate <=> all-trans-Octaprenyl diphosphate. trans,trans-Farnesyl diphosphate + 5 Isopentenyl diphosphate <=> all-trans-Octaprenyl diphosphate + 5 Diphosphate (R09248, EC 2.5.1.90). Catalysed by octaprenyl-diphosphate synthase: CAL12_01790.
  S-Farnesyl protein <=> Protein C-terminal S-farnesyl-L-cysteine. S-Farnesyl protein + H2O <=> Protein C-terminal S-farnesyl-L-cysteine + Peptide (R09845, EC 3.4.24.84). Catalysed by STE24 endopeptidase: CAL12_18695.
  Acyl-carrier protein + Malonyl-CoA <=> Malonyl-[acyl-carrier protein]. Malonyl-CoA + Acyl-carrier protein <=> CoA + Malonyl-[acyl-carrier protein] (R01626, EC 2.3.1.39). Catalysed by [acyl-carrier-protein] S-malonyltransferase: CAL12_08360.
  Acetyl-CoA <=> Malonyl-CoA. ATP + Acetyl-CoA + HCO3- <=> ADP + Orthophosphate + Malonyl-CoA (R00742, EC 6.4.1.2). Catalysed by acetyl-CoA carboxylase, biotin carboxylase subunit: CAL12_24865; acetyl-CoA carboxylase carboxyl transferase subunit alpha: CAL12_07620; acetyl-CoA carboxylase carboxyl transferase subunit beta: CAL12_08270; acetyl-CoA carboxylase biotin carboxyl carrier protein: CAL12_24870.
  Acetaldehyde <=> Acetate. Acetaldehyde + NAD+ + H2O <=> Acetate + NADH + H+ (R00710, EC 1.2.1.3). Catalysed by aldehyde dehydrogenase (NAD+): CAL12_00450.
  Acetate <=> Acetyl-CoA. ATP + Acetate + CoA <=> AMP + Diphosphate + Acetyl-CoA (R00235, EC 6.2.1.1). Catalysed by acetyl-CoA synthetase: CAL12_08540, CAL12_08675, CAL12_21650.
  Propanoyl-CoA + Acetyl-CoA <=> 2-Methylacetoacetyl-CoA. Propanoyl-CoA + Acetyl-CoA <=> CoA + 2-Methylacetoacetyl-CoA (R00927, EC 2.3.1.16). Catalysed by acetyl-CoA acyltransferase: CAL12_27035.
  cis-beta-D-Glucosyl-2-hydroxycinnamate <=> cis-2-Hydroxycinnamate. cis-beta-D-Glucosyl-2-hydroxycinnamate + H2O <=> cis-2-Hydroxycinnamate + D-Glucose (R04998, EC 3.2.1.21). Catalysed by beta-glucosidase: CAL12_09010.
  Malonyl-CoA <=> Dodecanoyl-[acyl-carrier protein]. Malonyl-CoA + Acetyl-CoA <=> Dodecanoyl-[acyl-carrier protein] (R11671). Catalysed by 3-oxoacyl-[acyl-carrier protein] reductase: CAL12_04490, CAL12_04515, CAL12_04640, CAL12_06710, CAL12_08290, fabG (CAL12_08365), CAL12_10130, CAL12_16215, CAL12_16790, CAL12_18005, CAL12_18095, CAL12_23875; enoyl-[acyl-carrier protein] reductase I: CAL12_24255; [acyl-carrier-protein] S-malonyltransferase: CAL12_08360.
  L-Aspartate <=> Oxaloacetate. L-Aspartate + 2-Oxoglutarate <=> Oxaloacetate + L-Glutamate (R00355, EC 2.6.1.1). Catalysed by aspartate aminotransferase: CAL12_07185, CAL12_11275.
  Pyruvate <=> Phosphoenolpyruvate. ATP + Pyruvate + H2O <=> AMP + Phosphoenolpyruvate + Orthophosphate (R00199, EC 2.7.9.2). Catalysed by pyruvate, water dikinase: CAL12_12200.
  Pyruvate <=> Phosphoenolpyruvate. ATP + Pyruvate <=> ADP + Phosphoenolpyruvate (R00200, EC 2.7.1.40). Catalysed by pyruvate kinase: CAL12_06310.
  Pyruvate <=> Acetyl-CoA. Pyruvate + CoA + NAD+ <=> Acetyl-CoA + CO2 + NADH + H+ (R00209, EC 1.2.1.104). Catalysed by pyruvate dehydrogenase E1 component: CAL12_11740, CAL12_15785; dihydrolipoyl dehydrogenase: CAL12_11695, CAL12_11750, CAL12_19210; pyruvate dehydrogenase E2 component (dihydrolipoyllysine-residue acetyltransferase): CAL12_11745.
  Oxaloacetate <=> Phosphoenolpyruvate. GTP + Oxaloacetate <=> GDP + Phosphoenolpyruvate + CO2 (R00431, EC 4.1.1.32). Catalysed by phosphoenolpyruvate carboxykinase (GTP): CAL12_10990.
  Oxaloacetate <=> Phosphoenolpyruvate. ITP + Oxaloacetate <=> IDP + Phosphoenolpyruvate + CO2 (R00726, EC 4.1.1.32). Catalysed by phosphoenolpyruvate carboxykinase (GTP): CAL12_10990.
  4-Coumarate <=> 4-Hydroxystyrene. 4-Coumarate <=> 4-Hydroxystyrene + CO2 (R02952, EC 4.1.1.102). Catalysed by flavin prenyltransferase: CAL12_03660, CAL12_25870.
  3,4-Dihydroxy-L-phenylalanine <=> Dopamine. 3,4-Dihydroxy-L-phenylalanine <=> Dopamine + CO2 (R02080, EC 4.1.1.28). Catalysed by aromatic-L-amino-acid/L-tryptophan decarboxylase: CAL12_07525.
  L-Tyrosine <=> 3-(4-Hydroxyphenyl)pyruvate. L-Tyrosine + 2-Oxoglutarate <=> 3-(4-Hydroxyphenyl)pyruvate + L-Glutamate (R00734, EC 2.6.1.1, 2.6.1.57, 2.6.1.9). Catalysed by aspartate aminotransferase: CAL12_07185, CAL12_11275; histidinol-phosphate aminotransferase: CAL12_00835, CAL12_03680, CAL12_09245, CAL12_18935; aromatic-amino-acid transaminase: CAL12_17190.
  L-Tyrosine <=> Tyramine. L-Tyrosine <=> Tyramine + CO2 (R00736, EC 4.1.1.28). Catalysed by aromatic-L-amino-acid/L-tryptophan decarboxylase: CAL12_07525.
  Dimethylallyl diphosphate <=> tRNA containing 6-isopentenyladenosine. Dimethylallyl diphosphate + tRNA adenine <=> Diphosphate + tRNA containing 6-isopentenyladenosine (R01122, EC 2.5.1.75). Catalysed by tRNA dimethylallyltransferase: CAL12_06395.
  Dimethylallyl diphosphate <=> 1-Hydroxy-2-methyl-2-butenyl 4-diphosphate. Dimethylallyl diphosphate + 2 Oxidized ferredoxin + H2O <=> 1-Hydroxy-2-methyl-2-butenyl 4-diphosphate + 2 Reduced ferredoxin + 2 H+ (R08210, EC 1.17.7.4). Catalysed by 4-hydroxy-3-methylbut-2-en-1-yl diphosphate reductase: CAL12_18610.
  Menaquinone <=> Menaquinol. Menaquinone + H+ + NADH <=> Menaquinol + NAD+ (R02964, EC 1.6.5.2). Catalysed by NAD(P)H dehydrogenase (quinone): CAL12_12945; NAD(P)H dehydrogenase (quinone): CAL12_27940.
  Phenazine-1-carboxylate <=> 1-Hydroxyphenazine. Phenazine-1-carboxylate + NADH + Oxygen + H+ <=> 1-Hydroxyphenazine + NAD+ + CO2 + H2O (R11578, EC 1.14.13.218). Catalysed by 5-methylphenazine-1-carboxylate 1-monooxygenase: CAL12_25200.
  Phylloquinol <=> Phylloquinone. Phylloquinone + NADH + H+ <=> Phylloquinol + NAD+ (R03816, EC 1.6.5.2). Catalysed by NAD(P)H dehydrogenase (quinone): CAL12_12945; NAD(P)H dehydrogenase (quinone): CAL12_27940.
  Diacetyl <=> (S)-Acetoin. Diacetyl + NADH + H+ <=> (S)-Acetoin + NAD+ (R09078, EC 1.1.1.304). Catalysed by meso-butanediol dehydrogenase / (S,S)-butanediol dehydrogenase / diacetyl reductase: CAL12_03710.
  (R)-2-Hydroxybutane-1,2,4-tricarboxylate <=> (Z)-But-1-ene-1,2,4-tricarboxylate. (R)-2-Hydroxybutane-1,2,4-tricarboxylate <=> (Z)-But-1-ene-1,2,4-tricarboxylate + H2O (R03444, EC 4.2.1.114). Catalysed by methanogen homoaconitase small subunit: CAL12_21875.
  2-Oxoglutarate <=> Succinyl-CoA. 2-Oxoglutarate + CoA + NAD+ <=> Succinyl-CoA + CO2 + NADH + H+ (R08549, EC 1.2.1.105). Catalysed by 2-oxoglutarate dehydrogenase E1 component: CAL12_19220; dihydrolipoyl dehydrogenase: CAL12_11695, CAL12_11750, CAL12_19210; 2-oxoglutarate dehydrogenase E2 component (dihydrolipoamide succinyltransferase): CAL12_19215.
  L-Glutamate <=> 2-Oxoglutarate. 2 L-Glutamate + NADP+ <=> L-Glutamine + 2-Oxoglutarate + NADPH + H+ (R00114, EC 1.4.1.13). Catalysed by glutamate synthase (NADPH) large chain: CAL12_00920; glutamate synthase (NADPH) small chain: gltD (CAL12_00915).
  L-Glutamate <=> L-Glutamyl 5-phosphate. ATP + L-Glutamate <=> ADP + L-Glutamyl 5-phosphate (R00239, EC 2.7.2.11). Catalysed by glutamate 5-kinase: CAL12_01770.
  L-Glutamate <=> N-Acetyl-L-glutamate. Acetyl-CoA + L-Glutamate <=> CoA + N-Acetyl-L-glutamate (R00259, EC 2.3.1.1). Catalysed by glutamate N-acetyltransferase / amino-acid N-acetyltransferase: CAL12_25075; amino-acid N-acetyltransferase: CAL12_18010.
  N-Acetyl-L-glutamate <=> N-Acetyl-L-glutamate 5-phosphate. ATP + N-Acetyl-L-glutamate <=> ADP + N-Acetyl-L-glutamate 5-phosphate (R02649, EC 2.7.2.8). Catalysed by acetylglutamate kinase: CAL12_26160.
  L-Glutamate + L-Aspartate 4-semialdehyde <=> 2-Oxoglutarate + L-2,4-Diaminobutanoate (R06977, EC 2.6.1.76). Catalysed by diaminobutyrate-2-oxoglutarate transaminase: CAL12_09095, CAL12_11070.
  Uroporphyrinogen I <=> Coproporphyrinogen I. Uroporphyrinogen I <=> Coproporphyrinogen I + 4 CO2 (R04972, EC 4.1.1.37). Catalysed by uroporphyrinogen decarboxylase: CAL12_25775.
  Heme <=> Heme O. Heme + H2O + trans,trans-Farnesyl diphosphate <=> Heme O + Diphosphate (R07411, EC 2.5.1.141). Catalysed by heme o synthase: CAL12_01030.
  Heme O <=> Heme A. Heme O + H2O + 2 Acceptor <=> Heme A + 2 Reduced acceptor (R07412, EC 1.17.99.9). Catalysed by heme a synthase: CAL12_01025.
  3-Phospho-D-glycerate <=> 3-Phospho-D-glyceroyl phosphate. ATP + 3-Phospho-D-glycerate <=> ADP + 3-Phospho-D-glyceroyl phosphate (R01512, EC 2.7.2.3). Catalysed by phosphoglycerate kinase: CAL12_05020.
  3-Phospho-D-glycerate <=> 3-Phosphonooxypyruvate. 3-Phospho-D-glycerate + NAD+ <=> 3-Phosphonooxypyruvate + NADH + H+ (R01513, EC 1.1.1.95). Catalysed by D-3-phosphoglycerate dehydrogenase / 2-oxoglutarate reductase: CAL12_04090, CAL12_13400, CAL12_14800, CAL12_18200, CAL12_18810, CAL12_24055, CAL12_25610.
  L-Serine <=> Pyruvate. L-Serine <=> Pyruvate + Ammonia (R00220, EC 4.3.1.17, 4.3.1.19). Catalysed by L-serine dehydratase: CAL12_06730; threonine dehydratase: CAL12_20640, CAL12_20900, CAL12_23785, CAL12_25655.
  L-Serine <=> O-Phospho-L-serine. O-Phospho-L-serine + H2O <=> L-Serine + Orthophosphate (R00582, EC 3.1.3.3). Catalysed by phosphoserine phosphatase: CAL12_19615.
  O-Phospho-L-serine <=> 3-Phosphonooxypyruvate. O-Phospho-L-serine + 2-Oxoglutarate <=> 3-Phosphonooxypyruvate + L-Glutamate (R04173, EC 2.6.1.52). Catalysed by phosphoserine aminotransferase: CAL12_18945.
  L-Cystathionine <=> L-Homocysteine. L-Cystathionine + H2O <=> L-Homocysteine + Ammonia + Pyruvate (R01286, EC 4.4.1.13). Catalysed by cysteine-S-conjugate beta-lyase: CAL12_00555, CAL12_07475, CAL12_26295.
  L-Homocysteine <=> L-Methionine. 5-Methyltetrahydrofolate + L-Homocysteine <=> Tetrahydrofolate + L-Methionine (R00946, EC 2.1.1.13). Catalysed by 5-methyltetrahydrofolate--homocysteine methyltransferase: CAL12_25535.
  2-(2'-Methylthio)ethylmalic acid <=> 3-(2'-Methylthio)ethylmalic acid (R08620, EC 4.2.1.170). Catalysed by 3-isopropylmalate/(R)-2-methylmalate dehydratase large subunit: CAL12_01270, CAL12_07730, CAL12_09665, CAL12_12670, CAL12_13615, CAL12_21870, CAL12_25405, CAL12_26645.
  2-Oxo-5-methylthiopentanoic acid <=> Homomethionine. 2-Oxo-5-methylthiopentanoic acid + L-Amino acid <=> Homomethionine + 2-Oxo acid (R08622, EC 2.6.1.-). Catalysed by branched-chain amino acid aminotransferase: CAL12_05700.
  L-Homocysteine <=> L-Methionine. 5-Methyltetrahydropteroyltri-L-glutamate + L-Homocysteine <=> Tetrahydropteroyltri-L-glutamate + L-Methionine (R04405, EC 2.1.1.14). Catalysed by 5-methyltetrahydropteroyltriglutamate--homocysteine methyltransferase: CAL12_09490, CAL12_13555.
  D-Glycerate <=> 2-Phospho-D-glycerate. D-Glycerate + ATP <=> 2-Phospho-D-glycerate + ADP (R08572, EC 2.7.1.165). Catalysed by glycerate 2-kinase: CAL12_06305.
  2-Phospho-D-glycerate <=> Phosphoenolpyruvate. 2-Phospho-D-glycerate <=> Phosphoenolpyruvate + H2O (R00658, EC 4.2.1.11). Catalysed by enolase 1/2/3: CAL12_08650.
  2-Phospho-D-glycerate <=> 3-Phospho-D-glycerate (R01518, EC 5.4.2.11). Catalysed by 2,3-bisphosphoglycerate-dependent phosphoglycerate mutase: gpmA (CAL12_26190); 2,3-bisphosphoglycerate-dependent phosphoglycerate mutase: CAL12_06520.
  Ammonia <=> L-Glutamine. L-Glutamine + H2O <=> L-Glutamate + Ammonia (R00256, EC 6.3.5.5). Catalysed by carbamoyl-phosphate synthase large subunit: carB; carbamoyl-phosphate synthase small subunit: CAL12_06500.
  L-Proline <=> (S)-1-Pyrroline-5-carboxylate. L-Proline + NAD+ <=> (S)-1-Pyrroline-5-carboxylate + NADH + H+ (R01248, EC 1.5.1.2). Catalysed by pyrroline-5-carboxylate reductase: CAL12_15510, CAL12_20725.
  L-Proline <=> (S)-1-Pyrroline-5-carboxylate. L-Proline + NADP+ <=> (S)-1-Pyrroline-5-carboxylate + NADPH + H+ (R01251, EC 1.5.1.2). Catalysed by pyrroline-5-carboxylate reductase: CAL12_15510, CAL12_20725.
  L-Proline <=> (S)-1-Pyrroline-5-carboxylate. L-Proline + Quinone <=> (S)-1-Pyrroline-5-carboxylate + Hydroquinone (R01253, EC 1.5.5.2). Catalysed by RHH-type transcriptional regulator, proline utilization regulon repressor / proline dehydrogenase / delta 1-pyrroline-5-carboxylate dehydrogenase: putA (CAL12_17360).
  ATP + Glycerol <=> ADP + sn-Glycerol 3-phosphate (R00847, EC 2.7.1.30). Catalysed by glycerol kinase: CAL12_25155.
